One subsystem of model_compartment_cleaned (CRISPR-CARB/Rhodobacter_sphaeroides_GEMs), a genome-scale metabolic model of Cereibacter sphaeroides: 470 reactions and 326 genes (part 3 of 3).
The model file names no subsystems; reactions are grouped by the subsystem or pathway that their identifiers have in BiGG, VMH, KEGG or MetaCyc, so a group may be only a fragment of its pathway.

323. CustomReaction
   Hippurate_e [extracellular] ⇌ Hippurate_p [periplasm]
   Genes: RSP_0842

324. CustomReaction
   Chitobiose_e [extracellular] ⇌ Chitobiose_p [periplasm]
   Genes: RSP_0842

325. CustomReaction
   R 1 Aminopropan 2 yl phosphate e [extracellular] ⇌ R 1 Aminopropan 2 yl phosphate p [periplasm]
   Genes: RSP_0842

326. CustomReaction
   D Citramalate e [extracellular] ⇌ D Citramalate p [periplasm]
   Genes: RSP_0842

327. CustomReaction
   3 Phosphoglycerate e [extracellular] ⇌ 3 Phosphoglycerate p [periplasm]
   Genes: RSP_0842

328. h2s transport periplasm
   H2S_c [cytosol] ⇌ H2S_p [periplasm]
   Genes: unknown gene

329. h2s transport via diffusion extracellular to periplasm
   H2S_e [extracellular] ⇌ H2S_p [periplasm]
   Genes: RSP_0842

330. CustomReaction
   BIOT_e [extracellular] ⇌ BIOT_p [periplasm]
   Genes: RSP_0842

331. CustomReaction
   ATP_c [cytosol] + BIOT_p [periplasm] + H2O_c [cytosol] → ADP_c [cytosol] + BIOT_c [cytosol] + H_c [cytosol] + Phosphate_c [cytosol]
   Genes: unknown gene

332. Nicotinic acid transport via diffusion extracellular to periplasm
   Niacin_e [extracellular] ⇌ Niacin_p [periplasm]
   Genes: RSP_0842

333. CustomReaction
   ATP_c [cytosol] + H2O_c [cytosol] + Niacin_p [periplasm] → ADP_c [cytosol] + H_c [cytosol] + Niacin_c [cytosol] + Phosphate_c [cytosol]
   Genes: unknown gene

334. CustomReaction
   Photon [extracellular] → Photon [cytosol]
   Genes: unknown gene

335. Dimethyl sulfoxide transport via diffusion extracellular to periplasm
   DMSO_e [extracellular] ⇌ DMSO_p [periplasm]
   Genes: RSP_0842

336. DMSO cytochrome c oxidoreductase
   DMSO_p [periplasm] + QH2_c [cytosol] → Methyl sulfide p [periplasm] + H2O_c [cytosol] + Q_c [cytosol]
   Genes: RSP_3046 and RSP_3047 and RSP_3048

337. Dimethyl sulfide transport via diffusion extracellular to periplasm
   Methyl sulfide e [extracellular] ⇌ Methyl sulfide p [periplasm]
   Genes: RSP_0842

338. CustomReaction
   ATP_c [cytosol] + Dethiobiotin_p [periplasm] + H2O_c [cytosol] → ADP_c [cytosol] + Dethiobiotin_c [cytosol] + H_c [cytosol] + Phosphate_c [cytosol]
   Genes: unknown gene

339. CustomReaction
   D Proline p [periplasm] + ATP_c [cytosol] + H2O_c [cytosol] → D Proline c [cytosol] + ADP_c [cytosol] + H_c [cytosol] + Phosphate_c [cytosol]
   Genes: unknown gene

340. Uridine ABC transporter
   ATP_c [cytosol] + H2O_c [cytosol] + Uridine_p [periplasm] → ADP_c [cytosol] + H_c [cytosol] + Phosphate_c [cytosol] + Uridine_c [cytosol]
   Genes: RSP_2208 and RSP_2209 and RSP_2210 and RSP_2211

341. ABC Glycyl L Proline transporter
   CPD1343 [periplasm] + ATP_c [cytosol] + H2O_c [cytosol] → CPD1342 [cytosol] + ADP_c [cytosol] + H_c [cytosol] + Phosphate_c [cytosol]
   Genes: (RSP_0804 and RSP_0805 and RSP_0806 and RSP_0807) or (RSP_0803 and RSP_0805 and RSP_0806 and RSP_0807) or (RSP_1451 and RSP_1452 and RSP_1453 and RSP_1454) or (RSP_3524 and RSP_3523 and RSP_3522 and RSP_3520) or (RSP_3525 and RSP_3523 and RSP_3522 and RSP_3520) or (RSP_3248 and RSP_3249 and RSP_3250 and RSP_3251) or (RSP_3255 and RSP_3257 and RSP_3258 and RSP_3252) or (RSP_0704 and RSP_0703 and RSP_0702 and RSP_0701) or (RSP_3231 and RSP_3232 and RSP_3235 and RSP_3236) or (RSP_3231 and RSP_3232 and RSP_3235 and RSP_3235) or (RSP_2702 and RSP_2700 and RSP_2701 and unknown gene)

342. ABC L Alanyl Glycine transporter
   L alanylglycine p [periplasm] + ATP_c [cytosol] + H2O_c [cytosol] → L alanylglycine c [cytosol] + ADP_c [cytosol] + H_c [cytosol] + Phosphate_c [cytosol]
   Genes: (RSP_0804 and RSP_0805 and RSP_0806 and RSP_0807) or (RSP_0803 and RSP_0805 and RSP_0806 and RSP_0807) or (RSP_1451 and RSP_1452 and RSP_1453 and RSP_1454) or (RSP_3524 and RSP_3523 and RSP_3522 and RSP_3520) or (RSP_3525 and RSP_3523 and RSP_3522 and RSP_3520) or (RSP_3248 and RSP_3249 and RSP_3250 and RSP_3251) or (RSP_3255 and RSP_3257 and RSP_3258 and RSP_3252) or (RSP_0704 and RSP_0703 and RSP_0702 and RSP_0701) or (RSP_3231 and RSP_3232 and RSP_3235 and RSP_3236) or (RSP_3231 and RSP_3232 and RSP_3235 and RSP_3235) or (RSP_2702 and RSP_2700 and RSP_2701 and unknown gene)

343. ABC Glycyl L Aspartic Acid transporter
   CPD1349 [periplasm] + ATP_c [cytosol] + H2O_c [cytosol] → CPD1348 [cytosol] + ADP_c [cytosol] + H_c [cytosol] + Phosphate_c [cytosol]
   Genes: (RSP_0804 and RSP_0805 and RSP_0806 and RSP_0807) or (RSP_0803 and RSP_0805 and RSP_0806 and RSP_0807) or (RSP_1451 and RSP_1452 and RSP_1453 and RSP_1454) or (RSP_3524 and RSP_3523 and RSP_3522 and RSP_3520) or (RSP_3525 and RSP_3523 and RSP_3522 and RSP_3520) or (RSP_3248 and RSP_3249 and RSP_3250 and RSP_3251) or (RSP_3255 and RSP_3257 and RSP_3258 and RSP_3252) or (RSP_0704 and RSP_0703 and RSP_0702 and RSP_0701) or (RSP_3231 and RSP_3232 and RSP_3235 and RSP_3236) or (RSP_3231 and RSP_3232 and RSP_3235 and RSP_3235) or (RSP_2702 and RSP_2700 and RSP_2701 and unknown gene)

344. ABC Succinamic Acid transporter
   CPD1352 [periplasm] + ATP_c [cytosol] + H2O_c [cytosol] → CPD1351 [cytosol] + ADP_c [cytosol] + H_c [cytosol] + Phosphate_c [cytosol]
   Genes: unknown gene

345. ABC L Alaninamide transporter
   CPD1355 [periplasm] + ATP_c [cytosol] + H2O_c [cytosol] → CPD1354 [cytosol] + ADP_c [cytosol] + H_c [cytosol] + Phosphate_c [cytosol]
   Genes: unknown gene

346. ABC Met Ala transporter
   CPD1379 [periplasm] + ATP_c [cytosol] + H2O_c [cytosol] → CPD1378 [cytosol] + ADP_c [cytosol] + H_c [cytosol] + Phosphate_c [cytosol]
   Genes: (RSP_0804 and RSP_0805 and RSP_0806 and RSP_0807) or (RSP_0803 and RSP_0805 and RSP_0806 and RSP_0807) or (RSP_1451 and RSP_1452 and RSP_1453 and RSP_1454) or (RSP_3524 and RSP_3523 and RSP_3522 and RSP_3520) or (RSP_3525 and RSP_3523 and RSP_3522 and RSP_3520) or (RSP_3248 and RSP_3249 and RSP_3250 and RSP_3251) or (RSP_3255 and RSP_3257 and RSP_3258 and RSP_3252) or (RSP_0704 and RSP_0703 and RSP_0702 and RSP_0701) or (RSP_3231 and RSP_3232 and RSP_3235 and RSP_3236) or (RSP_3231 and RSP_3232 and RSP_3235 and RSP_3235) or (RSP_2702 and RSP_2700 and RSP_2701 and unknown gene)

347. ABC Gly Met transporter
   ATP_c [cytosol] + Gly Met p [periplasm] + H2O_c [cytosol] → ADP_c [cytosol] + Gly Met c [cytosol] + H_c [cytosol] + Phosphate_c [cytosol]
   Genes: (RSP_0804 and RSP_0805 and RSP_0806 and RSP_0807) or (RSP_0803 and RSP_0805 and RSP_0806 and RSP_0807) or (RSP_1451 and RSP_1452 and RSP_1453 and RSP_1454) or (RSP_3524 and RSP_3523 and RSP_3522 and RSP_3520) or (RSP_3525 and RSP_3523 and RSP_3522 and RSP_3520) or (RSP_3248 and RSP_3249 and RSP_3250 and RSP_3251) or (RSP_3255 and RSP_3257 and RSP_3258 and RSP_3252) or (RSP_0704 and RSP_0703 and RSP_0702 and RSP_0701) or (RSP_3231 and RSP_3232 and RSP_3235 and RSP_3236) or (RSP_3231 and RSP_3232 and RSP_3235 and RSP_3235) or (RSP_2702 and RSP_2700 and RSP_2701 and unknown gene)

348. ABC Gly Glu transporter
   CPD1385 [periplasm] + ATP_c [cytosol] + H2O_c [cytosol] → CPD1384 [cytosol] + ADP_c [cytosol] + H_c [cytosol] + Phosphate_c [cytosol]
   Genes: (RSP_0804 and RSP_0805 and RSP_0806 and RSP_0807) or (RSP_0803 and RSP_0805 and RSP_0806 and RSP_0807) or (RSP_1451 and RSP_1452 and RSP_1453 and RSP_1454) or (RSP_3524 and RSP_3523 and RSP_3522 and RSP_3520) or (RSP_3525 and RSP_3523 and RSP_3522 and RSP_3520) or (RSP_3248 and RSP_3249 and RSP_3250 and RSP_3251) or (RSP_3255 and RSP_3257 and RSP_3258 and RSP_3252) or (RSP_0704 and RSP_0703 and RSP_0702 and RSP_0701) or (RSP_3231 and RSP_3232 and RSP_3235 and RSP_3236) or (RSP_3231 and RSP_3232 and RSP_3235 and RSP_3235) or (RSP_2702 and RSP_2700 and RSP_2701 and unknown gene)

349. ABC Gly Gln transporter
   ATP_c [cytosol] + Gly Gln p [periplasm] + H2O_c [cytosol] → ADP_c [cytosol] + Gly Gln c [cytosol] + H_c [cytosol] + Phosphate_c [cytosol]
   Genes: (RSP_0804 and RSP_0805 and RSP_0806 and RSP_0807) or (RSP_0803 and RSP_0805 and RSP_0806 and RSP_0807) or (RSP_1451 and RSP_1452 and RSP_1453 and RSP_1454) or (RSP_3524 and RSP_3523 and RSP_3522 and RSP_3520) or (RSP_3525 and RSP_3523 and RSP_3522 and RSP_3520) or (RSP_3248 and RSP_3249 and RSP_3250 and RSP_3251) or (RSP_3255 and RSP_3257 and RSP_3258 and RSP_3252) or (RSP_0704 and RSP_0703 and RSP_0702 and RSP_0701) or (RSP_3231 and RSP_3232 and RSP_3235 and RSP_3236) or (RSP_3231 and RSP_3232 and RSP_3235 and RSP_3235) or (RSP_2702 and RSP_2700 and RSP_2701 and unknown gene)

350. ABC Gly Asn transporter
   CPD1391 [periplasm] + ATP_c [cytosol] + H2O_c [cytosol] → CPD1390 [cytosol] + ADP_c [cytosol] + H_c [cytosol] + Phosphate_c [cytosol]
   Genes: (RSP_0804 and RSP_0805 and RSP_0806 and RSP_0807) or (RSP_0803 and RSP_0805 and RSP_0806 and RSP_0807) or (RSP_1451 and RSP_1452 and RSP_1453 and RSP_1454) or (RSP_3524 and RSP_3523 and RSP_3522 and RSP_3520) or (RSP_3525 and RSP_3523 and RSP_3522 and RSP_3520) or (RSP_3248 and RSP_3249 and RSP_3250 and RSP_3251) or (RSP_3255 and RSP_3257 and RSP_3258 and RSP_3252) or (RSP_0704 and RSP_0703 and RSP_0702 and RSP_0701) or (RSP_3231 and RSP_3232 and RSP_3235 and RSP_3236) or (RSP_3231 and RSP_3232 and RSP_3235 and RSP_3235) or (RSP_2702 and RSP_2700 and RSP_2701 and unknown gene)

351. ABC Ala Thr transporter
   CPD1394 [periplasm] + ATP_c [cytosol] + H2O_c [cytosol] → CPD1393 [cytosol] + ADP_c [cytosol] + H_c [cytosol] + Phosphate_c [cytosol]
   Genes: (RSP_0804 and RSP_0805 and RSP_0806 and RSP_0807) or (RSP_0803 and RSP_0805 and RSP_0806 and RSP_0807) or (RSP_1451 and RSP_1452 and RSP_1453 and RSP_1454) or (RSP_3524 and RSP_3523 and RSP_3522 and RSP_3520) or (RSP_3525 and RSP_3523 and RSP_3522 and RSP_3520) or (RSP_3248 and RSP_3249 and RSP_3250 and RSP_3251) or (RSP_3255 and RSP_3257 and RSP_3258 and RSP_3252) or (RSP_0704 and RSP_0703 and RSP_0702 and RSP_0701) or (RSP_3231 and RSP_3232 and RSP_3235 and RSP_3236) or (RSP_3231 and RSP_3232 and RSP_3235 and RSP_3235) or (RSP_2702 and RSP_2700 and RSP_2701 and unknown gene)

352. ABC Ala Leu transporter
   Ala Leu p [periplasm] + ATP_c [cytosol] + H2O_c [cytosol] → ADP_c [cytosol] + Ala Leu c [cytosol] + H_c [cytosol] + Phosphate_c [cytosol]
   Genes: (RSP_0804 and RSP_0805 and RSP_0806 and RSP_0807) or (RSP_0803 and RSP_0805 and RSP_0806 and RSP_0807) or (RSP_1451 and RSP_1452 and RSP_1453 and RSP_1454) or (RSP_3524 and RSP_3523 and RSP_3522 and RSP_3520) or (RSP_3525 and RSP_3523 and RSP_3522 and RSP_3520) or (RSP_3248 and RSP_3249 and RSP_3250 and RSP_3251) or (RSP_3255 and RSP_3257 and RSP_3258 and RSP_3252) or (RSP_0704 and RSP_0703 and RSP_0702 and RSP_0701) or (RSP_3231 and RSP_3232 and RSP_3235 and RSP_3236) or (RSP_3231 and RSP_3232 and RSP_3235 and RSP_3235) or (RSP_2702 and RSP_2700 and RSP_2701 and unknown gene)

353. ABC Ala His transporter
   Ala His p [periplasm] + ATP_c [cytosol] + H2O_c [cytosol] → ADP_c [cytosol] + Ala His c [cytosol] + H_c [cytosol] + Phosphate_c [cytosol]
   Genes: (RSP_0804 and RSP_0805 and RSP_0806 and RSP_0807) or (RSP_0803 and RSP_0805 and RSP_0806 and RSP_0807) or (RSP_1451 and RSP_1452 and RSP_1453 and RSP_1454) or (RSP_3524 and RSP_3523 and RSP_3522 and RSP_3520) or (RSP_3525 and RSP_3523 and RSP_3522 and RSP_3520) or (RSP_3248 and RSP_3249 and RSP_3250 and RSP_3251) or (RSP_3255 and RSP_3257 and RSP_3258 and RSP_3252) or (RSP_0704 and RSP_0703 and RSP_0702 and RSP_0701) or (RSP_3231 and RSP_3232 and RSP_3235 and RSP_3236) or (RSP_3231 and RSP_3232 and RSP_3235 and RSP_3235) or (RSP_2702 and RSP_2700 and RSP_2701 and unknown gene)

354. ABC Ala Glu transporter
   CPD1403 [periplasm] + ATP_c [cytosol] + H2O_c [cytosol] → CPD1402 [cytosol] + ADP_c [cytosol] + H_c [cytosol] + Phosphate_c [cytosol]
   Genes: (RSP_0804 and RSP_0805 and RSP_0806 and RSP_0807) or (RSP_0803 and RSP_0805 and RSP_0806 and RSP_0807) or (RSP_1451 and RSP_1452 and RSP_1453 and RSP_1454) or (RSP_3524 and RSP_3523 and RSP_3522 and RSP_3520) or (RSP_3525 and RSP_3523 and RSP_3522 and RSP_3520) or (RSP_3248 and RSP_3249 and RSP_3250 and RSP_3251) or (RSP_3255 and RSP_3257 and RSP_3258 and RSP_3252) or (RSP_0704 and RSP_0703 and RSP_0702 and RSP_0701) or (RSP_3231 and RSP_3232 and RSP_3235 and RSP_3236) or (RSP_3231 and RSP_3232 and RSP_3235 and RSP_3235) or (RSP_2702 and RSP_2700 and RSP_2701 and unknown gene)

355. ABC Ala Gln transporter
   Ala Gln p [periplasm] + ATP_c [cytosol] + H2O_c [cytosol] → ADP_c [cytosol] + Ala Gln c [cytosol] + H_c [cytosol] + Phosphate_c [cytosol]
   Genes: (RSP_0804 and RSP_0805 and RSP_0806 and RSP_0807) or (RSP_0803 and RSP_0805 and RSP_0806 and RSP_0807) or (RSP_1451 and RSP_1452 and RSP_1453 and RSP_1454) or (RSP_3524 and RSP_3523 and RSP_3522 and RSP_3520) or (RSP_3525 and RSP_3523 and RSP_3522 and RSP_3520) or (RSP_3248 and RSP_3249 and RSP_3250 and RSP_3251) or (RSP_3255 and RSP_3257 and RSP_3258 and RSP_3252) or (RSP_0704 and RSP_0703 and RSP_0702 and RSP_0701) or (RSP_3231 and RSP_3232 and RSP_3235 and RSP_3236) or (RSP_3231 and RSP_3232 and RSP_3235 and RSP_3235) or (RSP_2702 and RSP_2700 and RSP_2701 and unknown gene)

356. ABC Ala Asp transporter
   CPD1409 [periplasm] + ATP_c [cytosol] + H2O_c [cytosol] → CPD1408 [cytosol] + ADP_c [cytosol] + H_c [cytosol] + Phosphate_c [cytosol]
   Genes: (RSP_0804 and RSP_0805 and RSP_0806 and RSP_0807) or (RSP_0803 and RSP_0805 and RSP_0806 and RSP_0807) or (RSP_1451 and RSP_1452 and RSP_1453 and RSP_1454) or (RSP_3524 and RSP_3523 and RSP_3522 and RSP_3520) or (RSP_3525 and RSP_3523 and RSP_3522 and RSP_3520) or (RSP_3248 and RSP_3249 and RSP_3250 and RSP_3251) or (RSP_3255 and RSP_3257 and RSP_3258 and RSP_3252) or (RSP_0704 and RSP_0703 and RSP_0702 and RSP_0701) or (RSP_3231 and RSP_3232 and RSP_3235 and RSP_3236) or (RSP_3231 and RSP_3232 and RSP_3235 and RSP_3235) or (RSP_2702 and RSP_2700 and RSP_2701 and unknown gene)

357. ABC D lactamide transporter
   CPD1412 [periplasm] + ATP_c [cytosol] + H2O_c [cytosol] → CPD1411 [cytosol] + ADP_c [cytosol] + H_c [cytosol] + Phosphate_c [cytosol]
   Genes: unknown gene

358. ABC L lactamide transporter
   CPD1415 [periplasm] + ATP_c [cytosol] + H2O_c [cytosol] → CPD1414 [cytosol] + ADP_c [cytosol] + H_c [cytosol] + Phosphate_c [cytosol]
   Genes: unknown gene

359. D Serine ABC transporter
   ATP_c [cytosol] + H2O_c [cytosol] + D Serine p [periplasm] → ADP_c [cytosol] + H_c [cytosol] + Phosphate_c [cytosol] + D Serine c [cytosol]
   Genes: RSP_1442 and RSP_1443 and RSP_1444 and RSP_1445

360. D Methionine ABC transporter
   ATP_c [cytosol] + H2O_c [cytosol] + D Methionine p [periplasm] → ADP_c [cytosol] + H_c [cytosol] + D Methionine c [cytosol] + Phosphate_c [cytosol]
   Genes: unknown gene

361. Methyl D lactate ABC transporter
   CPD1523 [periplasm] + ATP_c [cytosol] + H2O_c [cytosol] → CPD1522 [cytosol] + ADP_c [cytosol] + H_c [cytosol] + Phosphate_c [cytosol]
   Genes: RSP_0342 and RSP_0343 and RSP_0344 and RSP_0345

362. CustomReaction
   Methanol_e [extracellular] ⇌ Methanol_p [periplasm]
   Genes: RSP_0842

363. CustomReaction
   5 Methylthioadenosine e [extracellular] ⇌ 5 Methylthioadenosine p [periplasm]
   Genes: RSP_0842

364. CustomReaction
   Glycolaldehyde_e [extracellular] ⇌ Glycolaldehyde_p [periplasm]
   Genes: RSP_0842

365. CustomReaction
   MTTL_e [extracellular] ⇌ MTTL_p [periplasm]
   Genes: RSP_0842

366. CustomReaction
   meso Tartrate e [extracellular] ⇌ meso Tartrate p [periplasm]
   Genes: RSP_0842

367. T4HCINNM transport via diffusion extracellular to periplasm
   4 Coumarate e [extracellular] ⇌ 4 Coumarate p [periplasm]
   Genes: RSP_0842

368. CustomReaction
   Selenide_e [extracellular] ⇌ Selenide_p [periplasm]
   Genes: RSP_0842

369. CustomReaction
   5 Methylcytosine e [extracellular] ⇌ 5 Methylcytosine p [periplasm]
   Genes: RSP_0842

370. CustomReaction
   Aminoacetaldehyde_e [extracellular] ⇌ Aminoacetaldehyde_p [periplasm]
   Genes: RSP_0842

371. ethanolamine transport via diffusion extracellular
   Aminoethanol_e [extracellular] ⇌ Aminoethanol_p [periplasm]
   Genes: RSP_0842

372. CustomReaction
   Dethiobiotin_e [extracellular] ⇌ Dethiobiotin_p [periplasm]
   Genes: RSP_0842

373. CustomReaction
   5 Deoxyadenosine e [extracellular] ⇌ 5 Deoxyadenosine p [periplasm]
   Genes: RSP_0842

374. CustomReaction
   3 Sulfopyruvate e [extracellular] ⇌ 3 Sulfopyruvate p [periplasm]
   Genes: RSP_0842

375. CustomReaction
   4 Aminobutanal e [extracellular] ⇌ 4 Aminobutanal p [periplasm]
   Genes: RSP_0842

376. CustomReaction
   D Proline e [extracellular] ⇌ D Proline p [periplasm]
   Genes: RSP_0842

377. sulfite transport via diffusion extracellular to periplasm
   Sulfite_e [extracellular] ⇌ Sulfite_p [periplasm]
   Genes: RSP_0842

378. 2 Hydroxybutanoic acid transport via diffusion
   2 Hydroxybutyrate e [extracellular] ⇌ 2 Hydroxybutyrate p [periplasm]
   Genes: RSP_0842

379. 2 Methylmaleate transport via diffusion
   Citraconate [extracellular] ⇌ Citraconate [periplasm]
   Genes: RSP_0842

380. S S Tartaric acid transport via diffusion
   CPD1278 [extracellular] ⇌ CPD1277 [periplasm]
   Genes: RSP_0842

381. 3 Oxalomalate transport via diffusion
   3 Oxalomalate e [extracellular] ⇌ 3 Oxalomalate p [periplasm]
   Genes: RSP_0842

382. Palatinose transport via diffusion
   Palatinose_e [extracellular] ⇌ Palatinose_p [periplasm]
   Genes: RSP_0842

383. R Tartaric acid transport via diffusion
   Tartrate_e [extracellular] ⇌ Tartrate_p [periplasm]
   Genes: RSP_0842

384. S 2 Methylmalate transport via diffusion
   Citramalate [extracellular] ⇌ Citramalate [periplasm]
   Genes: RSP_0842

385. Dextrin transport via diffusion
   Dextrin_e [extracellular] ⇌ Dextrin_p [periplasm]
   Genes: RSP_0842

386. 4 Hydroxyphenylacetate transport via diffusion
   4 Hydroxyphenylacetate e [extracellular] ⇌ 4 Hydroxyphenylacetate p [periplasm]
   Genes: RSP_0842

387. Tyramine transport via diffusion
   Tyramine_e [extracellular] ⇌ Tyramine_p [periplasm]
   Genes: RSP_0842

388. Acetoin transport via diffusion
   ACTN_e [extracellular] ⇌ ACTN_p [periplasm]
   Genes: RSP_0842

389. 5 Aminopentanoate transport via diffusion
   5 Aminopentanoate e [extracellular] ⇌ 5 Aminopentanoate p [periplasm]
   Genes: RSP_0842

390. Malonate transport via diffusion
   Malonate_e [extracellular] ⇌ Malonate_p [periplasm]
   Genes: RSP_0842

391. 4 Aminobutanoate transport via diffusion
   GABA_e [extracellular] ⇌ GABA_p [periplasm]
   Genes: RSP_0842

392. D Galacturonate transport via diffusion
   D Galacturonate e [extracellular] ⇌ D Galacturonate p [periplasm]
   Genes: RSP_0842

393. Uridine transport via diffusion
   Uridine_e [extracellular] ⇌ Uridine_p [periplasm]
   Genes: RSP_0842

394. Inosine transport via diffusion
   Inosine_e [extracellular] ⇌ Inosine_p [periplasm]
   Genes: RSP_0842

395. Thymidine transport via diffusion
   Thymidine_e [extracellular] ⇌ Thymidine_p [periplasm]
   Genes: RSP_0842

396. Butanoic acid transport via diffusion
   Butyrate_e [extracellular] ⇌ Butyrate_p [periplasm]
   Genes: RSP_0842

397. Acetoacetate transport via diffusion
   Acetoacetate_e [extracellular] ⇌ Acetoacetate_p [periplasm]
   Genes: RSP_0842

398. � Hydroxy Butyric Acid transport via diffusion
   S 3 Hydroxybutanoate e [extracellular] ⇌ S 3 Hydroxybutanoate p [periplasm]
   Genes: RSP_0842

399. 5 Dehydro D gluconate transport via diffusion
   5 Dehydrogluconate e [extracellular] ⇌ 5 Dehydrogluconate p [periplasm]
   Genes: RSP_0842

400. D Galactonolactone transport via diffusion
   D Galactonolactone e [extracellular] ⇌ D Galactonolactone p [periplasm]
   Genes: RSP_0842

401. Glycyl L Proline transport via diffusion
   CPD1344 [extracellular] ⇌ CPD1343 [periplasm]
   Genes: RSP_0842

402. L Alanyl Glycine transport via diffusion
   L alanylglycine e [extracellular] ⇌ L alanylglycine p [periplasm]
   Genes: RSP_0842

403. Glycyl L Aspartic Acid transport via diffusion
   CPD1350 [extracellular] ⇌ CPD1349 [periplasm]
   Genes: RSP_0842

404. Succinamic Acid transport via diffusion
   CPD1353 [extracellular] ⇌ CPD1352 [periplasm]
   Genes: RSP_0842

405. L Alaninamide transport via diffusion
   CPD1356 [extracellular] ⇌ CPD1355 [periplasm]
   Genes: RSP_0842

406. Urate transport via diffusion
   Urate_e [extracellular] ⇌ Urate_p [periplasm]
   Genes: RSP_0842

407. Xanthosine transport via diffusion
   Xanthosine_e [extracellular] ⇌ Xanthosine_p [periplasm]
   Genes: RSP_0842

408. Guanosine transport via diffusion
   Guanosine_e [extracellular] ⇌ Guanosine_p [periplasm]
   Genes: RSP_0842

409. Cytidine transport via diffusion
   Cytidine [extracellular] ⇌ Cytidine [periplasm]
   Genes: RSP_0842

410. N Acetyl D glucosamine transport via diffusion
   N Acetyl D glucosamine e [extracellular] ⇌ N Acetyl D glucosamine p [periplasm]
   Genes: RSP_0842

411. Agmatine transport via diffusion
   Agmatine_e [extracellular] ⇌ Agmatine_p [periplasm]
   Genes: RSP_0842

412. L Citrulline transport via diffusion
   Citrulline_e [extracellular] ⇌ Citrulline_p [periplasm]
   Genes: RSP_0842

413. D Glutamate transport via diffusion
   D Glutamate e [extracellular] ⇌ D Glutamate p [periplasm]
   Genes: RSP_0842

414. L Tyrosine transport via diffusion
   L Tyrosine e [extracellular] ⇌ L Tyrosine p [periplasm]
   Genes: RSP_0842

415. Met Ala transport via diffusion
   CPD1380 [extracellular] ⇌ CPD1379 [periplasm]
   Genes: RSP_0842

416. Gly Met transport via diffusion
   Gly Met e [extracellular] ⇌ Gly Met p [periplasm]
   Genes: RSP_0842

417. Gly Glu transport via diffusion
   CPD1386 [extracellular] ⇌ CPD1385 [periplasm]
   Genes: RSP_0842

418. Gly Gln transport via diffusion
   Gly Gln e [extracellular] ⇌ Gly Gln p [periplasm]
   Genes: RSP_0842

419. Gly Asn transport via diffusion
   CPD1392 [extracellular] ⇌ CPD1391 [periplasm]
   Genes: RSP_0842

420. Ala Thr transport via diffusion
   CPD1395 [extracellular] ⇌ CPD1394 [periplasm]
   Genes: RSP_0842

421. Ala Leu transport via diffusion
   Ala Leu e [extracellular] ⇌ Ala Leu p [periplasm]
   Genes: RSP_0842

422. Ala His transport via diffusion
   Ala His e [extracellular] ⇌ Ala His p [periplasm]
   Genes: RSP_0842

423. Ala Glu transport via diffusion
   CPD1404 [extracellular] ⇌ CPD1403 [periplasm]
   Genes: RSP_0842

424. Ala Gln transport via diffusion
   Ala Gln e [extracellular] ⇌ Ala Gln p [periplasm]
   Genes: RSP_0842

425. Ala Asp transport via diffusion
   CPD1410 [extracellular] ⇌ CPD1409 [periplasm]
   Genes: RSP_0842

426. D lactamide transport via diffusion
   CPD1413 [extracellular] ⇌ CPD1412 [periplasm]
   Genes: RSP_0842

427. L lactamide transport via diffusion
   CPD1416 [extracellular] ⇌ CPD1415 [periplasm]
   Genes: RSP_0842

428. Allantoin transport via diffusion
   Allantoin_e [extracellular] ⇌ Allantoin_p [periplasm]
   Genes: RSP_0842

429. Histamine transport via diffusion
   Histamine_e [extracellular] ⇌ Histamine_p [periplasm]
   Genes: RSP_0842

430. D Serine transport via diffusion
   D Serine e [extracellular] ⇌ D Serine p [periplasm]
   Genes: RSP_0842

431. D Lysine transport via diffusion
   D Lysine e [extracellular] ⇌ D Lysine p [periplasm]
   Genes: RSP_0842

432. D Asparagine transport via diffusion
   D Asparagine e [extracellular] ⇌ D Asparagine p [periplasm]
   Genes: RSP_0842

433. Triphosphate transport via diffusion
   Triphosphate_e [extracellular] ⇌ Triphosphate_p [periplasm]
   Genes: RSP_0842

434. Diphosphate transport via diffusion
   PPi_e [extracellular] → PPi_p [periplasm]
   Genes: RSP_0842

435. Carbamoyl phosphate transport via diffusion
   Carbamoylphosphate_e [extracellular] ⇌ Carbamoylphosphate_p [periplasm]
   Genes: RSP_0842

436. 2 Phospho D glycerate transport via diffusion
   2 Phospho D glycerate e [extracellular] ⇌ 2 Phospho D glycerate p [periplasm]
   Genes: RSP_0842

437. GMP transport via diffusion
   GMP_e [extracellular] ⇌ GMP_p [periplasm]
   Genes: RSP_0842

438. Phosphoenolpyruvate transport via diffusion
   Phosphoenolpyruvate_e [extracellular] ⇌ Phosphoenolpyruvate_p [periplasm]
   Genes: RSP_0842

439. D Glucose 6 phosphate transport via diffusion
   D glucose 6 phosphate e [extracellular] ⇌ D glucose 6 phosphate p [periplasm]
   Genes: RSP_0842

440. D Glucosamine 6 phosphate transport via diffusion
   D Glucosamine phosphate e [extracellular] ⇌ D Glucosamine phosphate p [periplasm]
   Genes: RSP_0842

441. CMP transport via diffusion
   CMP_e [extracellular] ⇌ CMP_p [periplasm]
   Genes: RSP_0842

442. D Mannose 6 phosphate transport via diffusion
   D mannose 6 phosphate e [extracellular] ⇌ D mannose 6 phosphate p [periplasm]
   Genes: RSP_0842

443. O Phospho L serine transport via diffusion
   phosphoserine_e [extracellular] ⇌ phosphoserine_p [periplasm]
   Genes: RSP_0842

444. UMP transport via diffusion
   UMP_e [extracellular] ⇌ UMP_p [periplasm]
   Genes: RSP_0842

445. dTMP transport via diffusion
   dTMP_e [extracellular] ⇌ dTMP_p [periplasm]
   Genes: RSP_0842

446. Trimetaphosphate transport via diffusion
   Trimetaphosphate_e [extracellular] ⇌ Trimetaphosphate_p [periplasm]
   Genes: RSP_0842

447. Glycerol 2 phosphate transport via diffusion
   Glycerol 2 phosphate e [extracellular] ⇌ Glycerol 2 phosphate p [periplasm]
   Genes: RSP_0842

448. 2 Phosphoglycolate transport via diffusion
   2 Phosphoglycolate e [extracellular] ⇌ 2 Phosphoglycolate p [periplasm]
   Genes: RSP_0842

449. 6 Phospho D gluconate transport via diffusion
   6 Phospho D gluconate e [extracellular] ⇌ 6 Phospho D gluconate p [periplasm]
   Genes: RSP_0842

450. 3 5 Cyclic CMP transport via diffusion
   3 5 Cyclic CMP e [extracellular] ⇌ 3 5 Cyclic CMP p [periplasm]
   Genes: RSP_0842

451. L Arginine phosphate transport via diffusion
   Phosphoarginine_e [extracellular] ⇌ Phosphoarginine_p [periplasm]
   Genes: RSP_0842

452. D O Phosphoserine transport via diffusion
   D O Phosphoserine e [extracellular] ⇌ D O Phosphoserine p [periplasm]
   Genes: RSP_0842

453. Phosphotyrosine transport via diffusion
   Phosphotyrosine_e [extracellular] ⇌ Phosphotyrosine_p [periplasm]
   Genes: RSP_0842

454. Phosphocreatine transport via diffusion
   Phosphocreatine [extracellular] ⇌ Phosphocreatine [periplasm]
   Genes: RSP_0842

455. Ethanolamine phosphate transport via diffusion
   Phosphoethanolamine_e [extracellular] ⇌ Phosphoethanolamine_p [periplasm]
   Genes: RSP_0842

456. Sulfur transport via diffusion
   S_e [extracellular] ⇌ S_p [periplasm]
   Genes: RSP_0842

457. D Cysteine transport via diffusion
   D Cysteine e [extracellular] ⇌ D Cysteine p [periplasm]
   Genes: RSP_0842

458. Tetrathionate transport via diffusion
   Tetrathionate_e [extracellular] ⇌ Tetrathionate_p [periplasm]
   Genes: RSP_0842

459. 2 Deoxy D glucose 6 phosphate transport via diffusion
   2 Deoxy D glucose 6 phosphate e [extracellular] ⇌ 2 Deoxy D glucose 6 phosphate p [periplasm]
   Genes: RSP_0842

460. 2 Deoxy D glucose transport via diffusion
   2 Deoxy D glucose e [extracellular] ⇌ 2 Deoxy D glucose p [periplasm]
   Genes: RSP_0842

461. Glycogen_transport
   Glycogen_e [extracellular] ⇌ Glycogen_p [periplasm]
   Genes: unknown gene

462. 3 Hydroxypropanoate transport via diffusion
   Hydracrylic_acid [extracellular] ⇌ Hydracrylic_acid [periplasm]
   Genes: RSP_0842

463. Creatine transport via diffusion
   Creatine [extracellular] ⇌ Creatine [periplasm]
   Genes: RSP_0842

464. Phosphonoacetate transport via diffusion
   Fosfonet [extracellular] ⇌ Fosfonet [periplasm]
   Genes: RSP_0842

465. L Threonine O 3 phosphate transport via diffusion
   L Threonine phosphate e [extracellular] ⇌ L Threonine phosphate p [periplasm]
   Genes: RSP_0842

466. L Cystathionine transport via diffusion
   Cystathionine [extracellular] ⇌ Cystathionine [periplasm]
   Genes: RSP_0842

467. D Methionine transport via diffusion
   D Methionine e [extracellular] ⇌ D Methionine p [periplasm]
   Genes: RSP_0842

468. Hypotaurine transport via diffusion
   Hypotaurine [extracellular] ⇌ Hypotaurine [periplasm]
   Genes: RSP_0842

469. D Galactarate transport via diffusion
   D Mucic acid e [extracellular] ⇌ D Mucic acid p [periplasm]
   Genes: RSP_0842

470. Methyl D lactate transport via diffusion
   CPD1524 [extracellular] ⇌ CPD1523 [periplasm]
   Genes: RSP_0842

Subsystem: Transport